Cardiolipin Biosynthesis CL(14:0/a-15:0/a-15:0/a-21:0) (SMP0221692)

Organism: Homo sapiens
Category: Metabolite Pathway / Metabolic

Reactions among these elements
1. Dihydroxyacetone phosphate + NADH => Glycerol 3-phosphate + NAD; enzyme: Glycerol-3-phosphate dehydrogenase [NAD(+)], cytoplasmic (GPD1)
2. CDP-DG(14:0/18:1(9Z)) + Glycerol 3-phosphate => PGP(14:0/18:1(9Z)) + Cytidine monophosphate; enzyme: CDP-diacylglycerol--glycerol-3-phosphate 3-phosphatidyltransferase, mitochondrial
3. Tetradecanoyl-CoA  + Glycerol 3-phosphate => Coenzyme A + LysoPA(14:0/0:0); enzyme: Glycerol-3-phosphate acyltransferase (GPAM), glycerol-3-phosphate acyltransferase
4. LysoPA(14:0/0:0) + Oleoyl-CoA => Coenzyme A + PA(14:0/18:1(9Z)); enzyme: 1-Acyl-sn-glycerol-3-phosphate acyltransferase epsilon

Proteins
Glycerol-3-phosphate dehydrogenase [NAD(+)], cytoplasmic (GPD1, P21695); 1-Acyl-sn-glycerol-3-phosphate acyltransferase epsilon (AGPAT5, Q9NUQ2); Phosphatidate cytidylyltransferase 2 (CDS2, O95674); CDP-diacylglycerol--glycerol-3-phosphate 3-phosphatidyltransferase, mitochondrial (PGS1, Q32NB8); Phosphatidylglycerophosphatase and protein-tyrosine phosphatase 1 (PTPMT1, Q8WUK0); Cardiolipin synthase (CRLS1, Q9UJA2); Glycerol-3-phosphate acyltransferase

Genes in the diagram
GPAM

Metabolites
CDP-DG(14:0/18:1(9Z)); Coenzyme A; Cytidine monophosphate; Cytidine triphosphate; Dihydroxyacetone phosphate; Glycerol 3-phosphate; Hydrogen Ion; LysoPA(14:0/0:0); NAD; NADH; Oleoyl-CoA; PA(14:0/18:1(9Z)); PG(16:0/16:0); PGP(14:0/18:1(9Z)); Phosphate; Pyrophosphate; Tetradecanoyl-CoA ; Water

Summary
Cardiolipin (CL) is an important component of the inner mitochondrial membrane where it constitutes about 20% of the total lipid composition. It is essential for the optimal function of numerous enzymes that are involved in mitochondrial energy metabolism (Wikipedia). Cardiolipin biosynthesis occurs mainly in the mitochondria, but there also exists an alternative synthesis route for CDP-diacylglycerol that takes place in the endoplasmic reticulum. This second route may supplement this pathway. All membrane-localized enzymes are coloured dark green in the image. First, dihydroxyacetone phosphate (or glycerone phosphate) from glycolysis is used by the cytosolic enzyme glycerol-3-phosphate dehydrogenase [NAD(+)] to synthesize sn-glycerol 3-phosphate. Second, the mitochondrial outer membrane enzyme glycerol-3-phosphate acyltransferase esterifies an acyl-group to the sn-1 position of sn-glycerol 3-phosphate to form 1-acyl-sn-glycerol 3-phosphate (lysophosphatidic acid or LPA). Third, the enzyme 1-acyl-sn-glycerol-3-phosphate acyltransferase converts LPA into phosphatidic acid (PA or 1,2-diacyl-sn-glycerol 3-phosphate) by esterifying an acyl-group to the sn-2 position of the glycerol backbone. PA is then transferred to the inner mitochondrial membrane to continue cardiolipin synthesis. Fourth, magnesium-dependent phosphatidate cytidylyltransferase catalyzes the conversion of PA into CDP-diacylglycerol. Fifth, CDP-diacylglycerol--glycerol-3-phosphate 3-phosphatidyltransferase synthesizes phosphatidylglycerophosphate (PGP). Sixth, phosphatidylglycerophosphatase and protein-tyrosine phosphatase dephosphorylates PGP to form phosphatidylglycerol (PG). Last, cardiolipin synthase catalyzes the synthesis of cardiolipin by transferring a phosphatidyl group from a second CDP-diacylglycerol to PG. It requires a divalent metal cation cofactor.

References
PMID 16678169, PMID 21173190, PMID 22409430, PMID 16460752, PMID 24549054, PMID 7772607, PMID 14702039, PMID 17974005